Pathway: Carbon metabolism - Pseudomonas sp. StFLB209
KEGG pathway pses01200
Organism: Pseudomonas sp. StFLB209 (Prokaryotes > Bacteria > other Gammaproteobacteria > Pseudomonas)
Derived from the reference map by orthology, which does not show that the pathway is active here.
Class: Pathway map

Carbon metabolism is the most basic aspect of life. This map presents an overall view of central carbon metabolism, where the number of carbons is shown for each compound denoted by a circle, excluding a cofactor (CoA, CoM, THF, or THMPT) that is replaced by an asterisk. The map contains carbon utilization pathways of glycolysis (map00010), pentose phosphate pathway (map00030), and citrate cycle (map00020), and six known carbon fixation pathways (map00710 and map00720) as well as some pathways of methane metabolism (map00680). The six carbon fixation pathways are: (1) reductive pentose phosphate cycle (Calvin cycle) in plants and cyanobacteria that perform oxygenic photosynthesis, (2) reductive citrate cycle in photosynthetic green sulfur bacteria and some chemolithoautotrophs, (3) 3-hydroxypropionate bi-cycle in photosynthetic green nonsulfur bacteria, two variants of 4-hydroxybutyrate pathways in Crenarchaeota called (4) hydroxypropionate-hydroxybutyrate cycle and (5) dicarboxylate-hydroxybutyrate cycle, and (6) reductive acetyl-CoA pathway in methanogenic bacteria.

Pentose phosphate pathway (Pentose phosphate cycle) (module M00004, complete in this genome):
(1) beta-D-Glucose 6-phosphate => D-Glucono-1,5-lactone 6-phosphate. beta-D-Glucose 6-phosphate + NADP+ <=> D-Glucono-1,5-lactone 6-phosphate + NADPH + H+ (R02736, EC 1.1.1.363, 1.1.1.49). Catalysed by glucose-6-phosphate 1-dehydrogenase: zwf-1 (PSCI_0671), PSCI_4375. Alternatively: beta-D-Glucose 6-phosphate + NAD+ <=> D-Glucono-1,5-lactone 6-phosphate + NADH + H+ (R10907, EC 1.1.1.363). Catalysed by glucose-6-phosphate 1-dehydrogenase: zwf-1, PSCI_4375.
(2) D-Glucono-1,5-lactone 6-phosphate => 6-Phospho-D-gluconate. D-Glucono-1,5-lactone 6-phosphate + H2O <=> 6-Phospho-D-gluconate (R02035, EC 3.1.1.31). Catalysed by 6-phosphogluconolactonase: PSCI_0670; 6-phosphogluconolactonase: PSCI_4001, PSCI_5533.
(3) 6-Phospho-D-gluconate => D-Ribulose 5-phosphate. 6-Phospho-D-gluconate + NADP+ <=> D-Ribulose 5-phosphate + CO2 + NADPH + H+ (R01528, EC 1.1.1.44). Catalysed by 6-phosphogluconate dehydrogenase: PSCI_4374. Alternatively: 6-Phospho-D-gluconate + NAD+ <=> D-Ribulose 5-phosphate + CO2 + NADH + H+ (R10221, EC 1.1.1.343). Catalysed by 6-phosphogluconate dehydrogenase: PSCI_4374.
(4) D-Ribulose 5-phosphate <=> D-Xylulose 5-phosphate (R01529, EC 5.1.3.1). Catalysed by ribulose-phosphate 3-epimerase: PSCI_1225.
(5) From the product of step 3: D-Ribulose 5-phosphate <=> D-Ribose 5-phosphate. D-Ribose 5-phosphate <=> D-Ribulose 5-phosphate (R01056, EC 5.3.1.6). Catalysed by ribose 5-phosphate isomerase A: PSCI_1969.
(6) D-Ribose 5-phosphate + D-Xylulose 5-phosphate <=> Sedoheptulose 7-phosphate + D-Glyceraldehyde 3-phosphate. Sedoheptulose 7-phosphate + D-Glyceraldehyde 3-phosphate <=> D-Ribose 5-phosphate + D-Xylulose 5-phosphate (R01641, EC 2.2.1.1). Catalysed by transketolase: PSCI_2129, PSCI_4918, PSCI_4919.
(7) Sedoheptulose 7-phosphate + D-Glyceraldehyde 3-phosphate <=> D-Erythrose 4-phosphate + D-Fructose 6-phosphate (R08575, EC 2.2.1.2). Catalysed by transaldolase: PSCI_3783.
(8) D-Erythrose 4-phosphate + D-Xylulose 5-phosphate <=> D-Fructose 6-phosphate + D-Glyceraldehyde 3-phosphate. D-Fructose 6-phosphate + D-Glyceraldehyde 3-phosphate <=> D-Erythrose 4-phosphate + D-Xylulose 5-phosphate (R01067, EC 2.2.1.1). Catalysed by transketolase: PSCI_2129, PSCI_4918, PSCI_4919.
(9) D-Fructose 6-phosphate <=> alpha-D-Glucose 6-phosphate. alpha-D-Glucose 6-phosphate <=> D-Fructose 6-phosphate (R13199, EC 5.3.1.9). Catalysed by glucose-6-phosphate isomerase: pgi (PSCI_0984).
(10) alpha-D-Glucose 6-phosphate <=> beta-D-Glucose 6-phosphate (R02739, EC 5.3.1.9). Catalysed by glucose-6-phosphate isomerase: pgi.

Citrate cycle (TCA cycle, Krebs cycle) (module M00009, complete in this genome):
(1) Acetyl-CoA + Oxaloacetate <=> Citrate. Citrate + CoA <=> Acetyl-CoA + H2O + Oxaloacetate (R00351, EC 2.3.3.1, 2.3.3.5). Catalysed by citrate synthase: gltA (PSCI_3832); 2-methylcitrate synthase: PSCI_4834.
(2) Citrate => Isocitrate. Citrate <=> cis-Aconitate + H2O (R01325, EC 4.2.1.3). Catalysed by aconitate hydratase: acnA (PSCI_3669); aconitate hydratase 2 / 2-methylisocitrate dehydratase: PSCI_5519. Then: Isocitrate <=> cis-Aconitate + H2O (R01900, EC 4.2.1.3). Catalysed by aconitate hydratase: acnA; aconitate hydratase 2 / 2-methylisocitrate dehydratase: PSCI_5519. Alternatively: Citrate <=> Isocitrate (R01324, EC 4.2.1.3). Catalysed by aconitate hydratase: acnA; aconitate hydratase 2 / 2-methylisocitrate dehydratase: PSCI_5519.
(3) Isocitrate => 2-Oxoglutarate. Isocitrate + NADP+ <=> Oxalosuccinate + NADPH + H+ (R01899, EC 1.1.1.42). Catalysed by isocitrate dehydrogenase: icd (PSCI_5413), icd (PSCI_5414). Then: Oxalosuccinate <=> 2-Oxoglutarate + CO2 (R00268, EC 1.1.1.42). Catalysed by isocitrate dehydrogenase: icd. Alternatively: Isocitrate + NADP+ <=> 2-Oxoglutarate + CO2 + NADPH + H+ (R00267, EC 1.1.1.42). Catalysed by isocitrate dehydrogenase: icd.
(4) 2-Oxoglutarate + Enzyme N6-(lipoyl)lysine => [Dihydrolipoyllysine-residue succinyltransferase] S-succinyldihydrolipoyllysine. 2-Oxoglutarate + Thiamin diphosphate <=> 3-Carboxy-1-hydroxypropyl-ThPP + CO2 (R00621, EC 1.2.4.2). Catalysed by 2-oxoglutarate dehydrogenase E1 component: sucA (PSCI_3837). Then: 3-Carboxy-1-hydroxypropyl-ThPP + Enzyme N6-(lipoyl)lysine <=> [Dihydrolipoyllysine-residue succinyltransferase] S-succinyldihydrolipoyllysine + Thiamin diphosphate (R03316, EC 1.2.4.2). Catalysed by 2-oxoglutarate dehydrogenase E1 component: sucA. Alternatively: 2-Oxoglutarate + Enzyme N6-(lipoyl)lysine <=> [Dihydrolipoyllysine-residue succinyltransferase] S-succinyldihydrolipoyllysine + CO2 (R01700, EC 1.2.4.2). Catalysed by 2-oxoglutarate dehydrogenase E1 component: sucA.
(5) [Dihydrolipoyllysine-residue succinyltransferase] S-succinyldihydrolipoyllysine => Succinyl-CoA + Enzyme N6-(dihydrolipoyl)lysine. Succinyl-CoA + Enzyme N6-(dihydrolipoyl)lysine <=> CoA + [Dihydrolipoyllysine-residue succinyltransferase] S-succinyldihydrolipoyllysine (R02570, EC 2.3.1.61). Catalysed by 2-oxoglutarate dehydrogenase E2 component (dihydrolipoamide succinyltransferase): PSCI_3838.
(6) Enzyme N6-(dihydrolipoyl)lysine => Enzyme N6-(lipoyl)lysine. Enzyme N6-(dihydrolipoyl)lysine + NAD+ <=> Enzyme N6-(lipoyl)lysine + NADH + H+ (R07618, EC 1.8.1.4). Catalysed by dihydrolipoyl dehydrogenase: PSCI_3839.
(7) Succinyl-CoA <=> Succinate. ATP + Succinate + CoA <=> ADP + Orthophosphate + Succinyl-CoA (R00405, EC 6.2.1.5). Catalysed by succinyl-CoA synthetase alpha subunit: PSCI_3841; succinyl-CoA synthetase beta subunit: sucC (PSCI_3840). Alternatively: Succinyl-CoA + Acetate <=> Acetyl-CoA + Succinate (R10343, EC 2.8.3.18). Catalysed by succinyl-CoA:acetate CoA-transferase: PSCI_1875.
(8) Succinate <=> Fumarate. Quinone + Succinate <=> Hydroquinone + Fumarate (R02164, EC 1.3.5.1). Catalysed by succinate dehydrogenase flavoprotein subunit: sdhA (PSCI_3835); succinate dehydrogenase iron-sulfur subunit: sdhB (PSCI_3836); succinate dehydrogenase cytochrome b subunit: PSCI_3833; succinate dehydrogenase membrane anchor subunit: PSCI_3834.
(9) Fumarate <=> (S)-Malate. (S)-Malate <=> Fumarate + H2O (R01082, EC 4.2.1.2). Catalysed by fumarate hydratase, class I: PSCI_2927; fumarate hydratase, class II: PSCI_0362, fumC (PSCI_2805).
(10) (S)-Malate => Oxaloacetate. (S)-Malate + Quinone <=> Oxaloacetate + Hydroquinone (R00361, EC 1.1.5.4). Catalysed by malate dehydrogenase (quinone): PSCI_0801, PSCI_1509, PSCI_4966.

Glycolysis, core module involving three-carbon compounds (module M00002, complete in this genome):
(1) Glycerone phosphate <=> D-Glyceraldehyde 3-phosphate. D-Glyceraldehyde 3-phosphate <=> Glycerone phosphate (R01015, EC 5.3.1.1). Catalysed by triosephosphate isomerase (TIM): tpiA (PSCI_2747).
(2) D-Glyceraldehyde 3-phosphate <=> 3-Phospho-D-glyceroyl phosphate. D-Glyceraldehyde 3-phosphate + Orthophosphate + NAD+ <=> 3-Phospho-D-glyceroyl phosphate + NADH + H+ (R01061, EC 1.2.1.12). Catalysed by glyceraldehyde 3-phosphate dehydrogenase (phosphorylating): PSCI_0682, PSCI_3764.
(3) 3-Phospho-D-glyceroyl phosphate <=> 3-Phospho-D-glycerate. ATP + 3-Phospho-D-glycerate <=> ADP + 3-Phospho-D-glyceroyl phosphate (R01512, EC 2.7.2.3). Catalysed by phosphoglycerate kinase: pgk (PSCI_2131).
(4) 3-Phospho-D-glycerate <=> 2-Phospho-D-glycerate. 2-Phospho-D-glycerate <=> 3-Phospho-D-glycerate (R01518, EC 5.4.2.12). Catalysed by 2,3-bisphosphoglycerate-independent phosphoglycerate mutase: PSCI_1328.
(5) 2-Phospho-D-glycerate <=> Phosphoenolpyruvate. 2-Phospho-D-glycerate <=> Phosphoenolpyruvate + H2O (R00658, EC 4.2.1.11). Catalysed by enolase 1/2/3: PSCI_3172.
(6) Phosphoenolpyruvate => Pyruvate. ATP + Pyruvate <=> ADP + Phosphoenolpyruvate (R00200, EC 2.7.1.40). Catalysed by pyruvate kinase: PSCI_2929.

Methylcitrate cycle (module M00982, complete in this genome):
(1) Oxaloacetate + Propanoyl-CoA <=> 2-Methylcitrate. 2-Methylcitrate + CoA <=> Propanoyl-CoA + Oxaloacetate + H2O (R00931, EC 2.3.3.5). Catalysed by 2-methylcitrate synthase: PSCI_4834.
(2) 2-Methylcitrate => 2-Methyl-trans-aconitate. 2-Methylcitrate <=> 2-Methyl-trans-aconitate + H2O (R11263, EC 4.2.1.117). Catalysed by 2-methylcitrate dehydratase (2-methyl-trans-aconitate forming): PSCI_4833.
(3) 2-Methyl-trans-aconitate <=> (Z)-But-2-ene-1,2,3-tricarboxylate (R11264, EC 5.3.3.-). Catalysed by 2-methylaconitate isomerase: prpF (PSCI_4832).
(4) (Z)-But-2-ene-1,2,3-tricarboxylate <=> (2S,3R)-3-Hydroxybutane-1,2,3-tricarboxylate. (2S,3R)-3-Hydroxybutane-1,2,3-tricarboxylate <=> (Z)-But-2-ene-1,2,3-tricarboxylate + H2O (R04425, EC 4.2.1.99). Catalysed by aconitate hydratase 2 / 2-methylisocitrate dehydratase: PSCI_5519; aconitate hydratase A / 2-methylisocitrate dehydratase: acnA.
(5) (2S,3R)-3-Hydroxybutane-1,2,3-tricarboxylate <=> Succinate. (2S,3R)-3-Hydroxybutane-1,2,3-tricarboxylate <=> Pyruvate + Succinate (R00409, EC 4.1.3.30). Catalysed by isocitrate/methylisocitrate lyase: PSCI_5422; methylisocitrate lyase: prpB (PSCI_4835).
(6) Succinate <=> Fumarate. Reaction R02164 (sdhA, sdhB, PSCI_3833, PSCI_3834), as in step 8 of module M00009.
(7) Fumarate <=> (S)-Malate. Reaction R01082 (PSCI_2927, PSCI_0362, fumC), as in step 9 of module M00009.
(8) (S)-Malate => Oxaloacetate. Reaction R00361 (PSCI_0801, PSCI_1509, PSCI_4966), as in step 10 of module M00009.

Entner-Doudoroff pathway, glucose-6P => glyceraldehyde-3P + pyruvate (module M00008, complete in this genome):
(1) beta-D-Glucose 6-phosphate => D-Glucono-1,5-lactone 6-phosphate. Reaction R02736 (zwf-1, PSCI_4375), as in step 1 of module M00004.
(2) D-Glucono-1,5-lactone 6-phosphate => 6-Phospho-D-gluconate. Reaction R02035 (PSCI_0670, PSCI_4001, PSCI_5533), as in step 2 of module M00004.
(3) 6-Phospho-D-gluconate => 2-Dehydro-3-deoxy-6-phospho-D-gluconate. 6-Phospho-D-gluconate <=> 2-Dehydro-3-deoxy-6-phospho-D-gluconate + H2O (R02036, EC 4.2.1.12). Catalysed by phosphogluconate dehydratase: PSCI_0681.
(4) 2-Dehydro-3-deoxy-6-phospho-D-gluconate <=> D-Glyceraldehyde 3-phosphate + Pyruvate (R05605, EC 4.1.2.14). Catalysed by 2-dehydro-3-deoxyphosphogluconate aldolase / (4S)-4-hydroxy-2-oxoglutarate aldolase: PSCI_0669.

Glycine cleavage system (module M00621, complete in this genome):
(1) Glycine + Lipoylprotein <=> [Protein]-S8-aminomethyldihydrolipoyllysine + CO2 (R03425, EC 1.4.4.2). Catalysed by glycine cleavage system P protein (glycine dehydrogenase): PSCI_0691.
(2) [Protein]-S8-aminomethyldihydrolipoyllysine + Tetrahydrofolate <=> Dihydrolipoylprotein + 5,10-Methylenetetrahydrofolate + Ammonia (R04125, EC 2.1.2.10). Catalysed by glycine cleavage system T protein (aminomethyltransferase): PSCI_0692, gcvT (PSCI_1437).
(3) Dihydrolipoylprotein => Lipoylprotein. Dihydrolipoylprotein + NAD+ <=> Lipoylprotein + NADH + H+ (R03815, EC 1.8.1.4). Catalysed by dihydrolipoyl dehydrogenase: PSCI_3839.
(4) From the substrate of step 2: Glycine + Tetrahydrofolate => Ammonia + 5,10-Methylenetetrahydrofolate. Glycine + Tetrahydrofolate + NAD+ <=> 5,10-Methylenetetrahydrofolate + Ammonia + CO2 + NADH + H+ (R01221, EC 1.4.1.27). Catalysed by glycine cleavage system P protein (glycine dehydrogenase): PSCI_0691; dihydrolipoyl dehydrogenase: PSCI_3839; glycine cleavage system T protein (aminomethyltransferase): PSCI_0692, gcvT; glycine cleavage system H protein: PSCI_0690, PSCI_1436.

Serine biosynthesis, glycerate-3P => serine (module M00020, complete in this genome):
(1) 3-Phospho-D-glycerate => 3-Phosphonooxypyruvate. 3-Phospho-D-glycerate + NAD+ <=> 3-Phosphonooxypyruvate + NADH + H+ (R01513, EC 1.1.1.95). Catalysed by D-3-phosphoglycerate dehydrogenase / 2-oxoglutarate reductase: serA2 (PSCI_1784), PSCI_1964, PSCI_4467, PSCI_5122.
(2) 3-Phosphonooxypyruvate => O-Phospho-L-serine. O-Phospho-L-serine + 2-Oxoglutarate <=> 3-Phosphonooxypyruvate + L-Glutamate (R04173, EC 2.6.1.52). Catalysed by phosphoserine aminotransferase: serC (PSCI_0347).
(3) O-Phospho-L-serine => L-Serine. O-Phospho-L-serine + H2O <=> L-Serine + Orthophosphate (R00582, EC 3.1.3.3). Catalysed by phosphoserine phosphatase: PSCI_2347; phosphoserine / homoserine phosphotransferase: thrH (PSCI_4841).

Cysteine biosynthesis, serine => cysteine (module M00021, complete in this genome):
(1) L-Serine => O-Acetyl-L-serine. L-Serine + Acetyl-CoA <=> O-Acetyl-L-serine + CoA (R00586, EC 2.3.1.30). Catalysed by serine O-acetyltransferase: PSCI_0569, PSCI_2090.
(2) O-Acetyl-L-serine + Hydrogen sulfide => L-Cysteine. O-Acetyl-L-serine + Hydrogen sulfide <=> L-Cysteine + Acetate (R00897, EC 2.5.1.47). Catalysed by cysteine synthase: PSCI_3312.

Reductive pentose phosphate cycle (Calvin cycle) (module M00165, partly present):
(1) CO2 + D-Ribulose 1,5-bisphosphate => 3-Phospho-D-glycerate. Reaction R00024. No gene is listed for this step.
(2) 3-Phospho-D-glycerate <=> 3-Phospho-D-glyceroyl phosphate. Reaction R01512 (pgk), as in step 3 of module M00002.
(3) 3-Phospho-D-glyceroyl phosphate <=> D-Glyceraldehyde 3-phosphate. Reaction R01061 (PSCI_0682, PSCI_3764), as in step 2 of module M00002.
(4) D-Glyceraldehyde 3-phosphate <=> Glycerone phosphate. Reaction R01015 (tpiA), as in step 1 of module M00002.
(5) D-Glyceraldehyde 3-phosphate + Glycerone phosphate <=> D-Fructose 1,6-bisphosphate. D-Fructose 1,6-bisphosphate <=> Glycerone phosphate + D-Glyceraldehyde 3-phosphate (R01068, EC 4.1.2.13). Catalysed by fructose-bisphosphate aldolase, class II: PSCI_2135.
(6) D-Fructose 1,6-bisphosphate => D-Fructose 6-phosphate. D-Fructose 1,6-bisphosphate + H2O <=> D-Fructose 6-phosphate + Orthophosphate (R00762, EC 3.1.3.11). Catalysed by fructose-1,6-bisphosphatase I: PSCI_2194.
(7) D-Fructose 6-phosphate + D-Glyceraldehyde 3-phosphate <=> D-Erythrose 4-phosphate + D-Xylulose 5-phosphate. Reaction R01067 (PSCI_2129, PSCI_4918, PSCI_4919), as in step 8 of module M00004.
(8) D-Erythrose 4-phosphate + Glycerone phosphate => Sedoheptulose 1,7-bisphosphate. Sedoheptulose 1,7-bisphosphate <=> Glycerone phosphate + D-Erythrose 4-phosphate (R01829, EC 4.1.2.13). Catalysed by fructose-bisphosphate aldolase, class II: PSCI_2135.
(9) From the product of step 7: D-Erythrose 4-phosphate + D-Fructose 6-phosphate <=> Sedoheptulose 7-phosphate + D-Glyceraldehyde 3-phosphate. Reaction R08575 (PSCI_3783), as in step 7 of module M00004.
(10) From the product of step 8: Sedoheptulose 1,7-bisphosphate => Sedoheptulose 7-phosphate. Reaction R01845. No gene is listed for this step.
(11) Sedoheptulose 7-phosphate + D-Glyceraldehyde 3-phosphate <=> D-Ribose 5-phosphate + D-Xylulose 5-phosphate. Reaction R01641 (PSCI_2129, PSCI_4918, PSCI_4919), as in step 6 of module M00004.
(12) D-Ribose 5-phosphate <=> D-Ribulose 5-phosphate. Reaction R01056 (PSCI_1969), as in step 5 of module M00004.
(13) From the product of step 11: D-Xylulose 5-phosphate <=> D-Ribulose 5-phosphate. Reaction R01529 (PSCI_1225), as in step 4 of module M00004.
(14) D-Ribulose 5-phosphate => D-Ribulose 1,5-bisphosphate. Reaction R01523. No gene is listed for this step.

Glyoxylate cycle (module M00012, partly present):
(1) Acetyl-CoA + Oxaloacetate <=> Citrate. Reaction R00351 (gltA, PSCI_4834), as in step 1 of module M00009.
(2) Citrate => cis-Aconitate. Reaction R01325 (acnA, PSCI_5519), as in step 2 of module M00009.
(3) cis-Aconitate => Isocitrate. Reaction R01900 (acnA, PSCI_5519), as in step 2 of module M00009.
(4) Isocitrate => Glyoxylate. Isocitrate <=> Succinate + Glyoxylate (R00479, EC 4.1.3.1). Catalysed by isocitrate/methylisocitrate lyase: PSCI_5422.
(5) Acetyl-CoA + Glyoxylate <=> (S)-Malate. (S)-Malate + CoA <=> Acetyl-CoA + H2O + Glyoxylate (R00472, EC 2.3.3.9). Catalysed by malate synthase: PSCI_1301, PSCI_3579.
(6) (S)-Malate <=> Oxaloacetate. Reaction R00342. No gene is listed for this step.

C4-dicarboxylic acid cycle, phosphoenolpyruvate carboxykinase type (module M00170, partly present):
(1) Phosphoenolpyruvate => Oxaloacetate. Orthophosphate + Oxaloacetate <=> H2O + Phosphoenolpyruvate + CO2 (R00345, EC 4.1.1.31). Catalysed by phosphoenolpyruvate carboxylase: PSCI_0112.
(2) Oxaloacetate <=> L-Aspartate. Reaction R00355. No gene is listed for this step.
(3) L-Aspartate <=> Oxaloacetate. Reaction R00355. No gene is listed for this step.
(4) Oxaloacetate => Phosphoenolpyruvate. ATP + Oxaloacetate <=> ADP + Phosphoenolpyruvate + CO2 (R00341, EC 4.1.1.49). Catalysed by phosphoenolpyruvate carboxykinase (ATP): PSCI_1416.

Further reactions:
* Acetyl-CoA => Malonyl-CoA. ATP + Acetyl-CoA + HCO3- <=> ADP + Orthophosphate + Malonyl-CoA (R00742, EC 6.4.1.2). Catalysed by acetyl-CoA carboxylase, biotin carboxylase subunit: PSCI_2428, accC2 (PSCI_4977); acetyl-CoA carboxylase carboxyl transferase subunit alpha: PSCI_3167; acetyl-CoA carboxylase carboxyl transferase subunit beta: PSCI_5577; acetyl-CoA carboxylase biotin carboxyl carrier protein: PSCI_2429, PSCI_4976, PSCI_4978; acetyl-CoA/propionyl-CoA/long-chain acyl-CoA carboxylase, biotin carboxylase, biotin carboxyl carrier protein: PSCI_2274.
* 3-Hydroxypropionyl-CoA => Propenoyl-CoA. 3-Hydroxypropionyl-CoA <=> Propenoyl-CoA + H2O (R03045, EC 4.2.1.17). Catalysed by 3-hydroxyacyl-CoA dehydrogenase / enoyl-CoA hydratase / 3-hydroxybutyryl-CoA epimerase / enoyl-CoA isomerase: fadB (PSCI_5482).
* Propenoyl-CoA => Propanoyl-CoA. Propanoyl-CoA + NADP+ <=> Propenoyl-CoA + NADPH + H+ (R00919, EC 1.3.1.84). Catalysed by acryloyl-coenzyme A reductase: PSCI_5565.
* Propanoyl-CoA => (S)-Methylmalonyl-CoA. ATP + Propanoyl-CoA + HCO3- <=> ADP + Orthophosphate + (S)-Methylmalonyl-CoA (R01859, EC 6.4.1.3). Catalysed by acetyl-CoA/propionyl-CoA/long-chain acyl-CoA carboxylase, biotin carboxylase, biotin carboxyl carrier protein: PSCI_2274.
* Crotonoyl-CoA <=> (S)-3-Hydroxybutanoyl-CoA. (S)-3-Hydroxybutanoyl-CoA <=> Crotonoyl-CoA + H2O (R03026, EC 4.2.1.17). Catalysed by 3-hydroxyacyl-CoA dehydrogenase / enoyl-CoA hydratase / 3-hydroxybutyryl-CoA epimerase / enoyl-CoA isomerase: fadB.
* (S)-3-Hydroxybutanoyl-CoA <=> Acetoacetyl-CoA. (S)-3-Hydroxybutanoyl-CoA + NAD+ <=> Acetoacetyl-CoA + NADH + H+ (R01975, EC 1.1.1.35). Catalysed by 3-hydroxyacyl-CoA dehydrogenase / enoyl-CoA hydratase / 3-hydroxybutyryl-CoA epimerase / enoyl-CoA isomerase: fadB.
* Acetoacetyl-CoA <=> Acetyl-CoA. 2 Acetyl-CoA <=> CoA + Acetoacetyl-CoA (R00238, EC 2.3.1.9). Catalysed by acetyl-CoA C-acetyltransferase: PSCI_1095, PSCI_1266, PSCI_1560, PSCI_4285.
* Pyruvate => Phosphoenolpyruvate. ATP + Pyruvate + H2O <=> AMP + Phosphoenolpyruvate + Orthophosphate (R00199, EC 2.7.9.2). Catalysed by pyruvate, water dikinase: ppsA (PSCI_4829).
* (R)-3-Hydroxybutanoyl-CoA <=> Crotonoyl-CoA. (R)-3-Hydroxybutanoyl-CoA <=> Crotonoyl-CoA + H2O (R03027, EC 4.2.1.55). Catalysed by 3-hydroxybutyryl-CoA dehydratase: PSCI_3093.
* Pyruvate => Oxaloacetate. ATP + Pyruvate + HCO3- <=> ADP + Orthophosphate + Oxaloacetate (R00344, EC 6.4.1.1). Catalysed by pyruvate carboxylase subunit A: PSCI_1832; pyruvate carboxylase subunit B: PSCI_1833.
* alpha-D-Glucose => alpha-D-Glucose 6-phosphate. ATP + alpha-D-Glucose <=> ADP + alpha-D-Glucose 6-phosphate (R01786, EC 2.7.1.2). Catalysed by glucokinase: glk (PSCI_0680).
* Hydrogen peroxide => Oxygen. 2 Hydrogen peroxide <=> Oxygen + 2 H2O (R00009, EC 1.11.1.6). Catalysed by catalase: katA (PSCI_1164), katE (PSCI_1646).
* Glycine => L-Serine. 5,10-Methylenetetrahydrofolate + Glycine + H2O <=> Tetrahydrofolate + L-Serine (R00945, EC 2.1.2.1). Catalysed by glycine hydroxymethyltransferase: glyA (PSCI_1044), PSCI_1318, PSCI_4491.
* Hydroxypyruvate => D-Glycerate. D-Glycerate + NAD+ <=> Hydroxypyruvate + NADH + H+ (R01388, EC 1.1.1.29). Catalysed by glycerate dehydrogenase: hprA (PSCI_0789), PSCI_0907.
* (S)-Malate <=> Pyruvate. (S)-Malate + NAD+ <=> Pyruvate + CO2 + NADH + H+ (R00214, EC 1.1.1.38). Catalysed by malate dehydrogenase (oxaloacetate-decarboxylating): PSCI_3292.
* Acetyl phosphate <=> Acetyl-CoA. Acetyl-CoA + Orthophosphate <=> CoA + Acetyl phosphate (R00230, EC 2.3.1.8). Catalysed by phosphate acetyltransferase: PSCI_0780.
* Acetate => Acetyl-CoA. ATP + Acetate + CoA <=> AMP + Diphosphate + Acetyl-CoA (R00235, EC 6.2.1.1). Catalysed by acetyl-CoA synthetase: acsA2 (PSCI_0173), acs_2 (PSCI_0985).
* 10-Formyltetrahydrofolate => 5,10-Methenyltetrahydrofolate. 5,10-Methenyltetrahydrofolate + H2O <=> 10-Formyltetrahydrofolate + H+ (R01655, EC 3.5.4.9). Catalysed by methylenetetrahydrofolate dehydrogenase (NADP+) / methenyltetrahydrofolate cyclohydrolase: PSCI_3588, PSCI_4493, PSCI_4658, PSCI_4793.
* 5,10-Methenyltetrahydrofolate => 5,10-Methylenetetrahydrofolate. 5,10-Methylenetetrahydrofolate + NADP+ <=> 5,10-Methenyltetrahydrofolate + NADPH (R01220, EC 1.5.1.5). Catalysed by methylenetetrahydrofolate dehydrogenase (NADP+) / methenyltetrahydrofolate cyclohydrolase: PSCI_3588, PSCI_4493, PSCI_4658, PSCI_4793.
* 5,10-Methylenetetrahydrofolate => 5-Methyltetrahydrofolate. 5-Methyltetrahydrofolate + NAD+ <=> 5,10-Methylenetetrahydrofolate + NADH + H+ (R07168, EC 1.5.1.54). Catalysed by methylenetetrahydrofolate reductase (NADH): PSCI_2104, PSCI_4763.
* 3-Oxopropanoate => Acetyl-CoA. 3-Oxopropanoate + CoA + NAD+ <=> Acetyl-CoA + CO2 + NADH + H+ (R00705, EC 1.2.1.18, 1.2.1.27). Catalysed by malonate-semialdehyde dehydrogenase (acetylating) / methylmalonate-semialdehyde dehydrogenase: PSCI_4507.
* 3-Oxopropanoate => Acetyl-CoA. 3-Oxopropanoate + CoA + NADP+ <=> Acetyl-CoA + CO2 + NADPH + H+ (R00706, EC 1.2.1.18). Catalysed by malonate-semialdehyde dehydrogenase (acetylating) / methylmalonate-semialdehyde dehydrogenase: PSCI_4507.
* (S)-Malate <=> Pyruvate + CO2. (S)-Malate + NADP+ <=> Pyruvate + CO2 + NADPH + H+ (R00216, EC 1.1.1.40). Catalysed by malate dehydrogenase (oxaloacetate-decarboxylating)(NADP+): PSCI_2228.
* D-Ribose 5-phosphate <=> 5-Phospho-alpha-D-ribose 1-diphosphate. ATP + D-Ribose 5-phosphate <=> AMP + 5-Phospho-alpha-D-ribose 1-diphosphate (R01049, EC 2.7.6.1). Catalysed by ribose-phosphate pyrophosphokinase: PSCI_0832.
* Pyruvate => Acetyl-CoA. Pyruvate + CoA + NAD+ <=> Acetyl-CoA + CO2 + NADH + H+ (R00209, EC 1.2.1.104). Catalysed by pyruvate dehydrogenase E1 component: aceE (PSCI_2307); dihydrolipoyl dehydrogenase: PSCI_3839; pyruvate dehydrogenase E2 component (dihydrolipoyllysine-residue acetyltransferase): aceF (PSCI_2306).
* (S)-3-Hydroxybutanoyl-CoA <=> Acetoacetyl-CoA. (S)-3-Hydroxybutanoyl-CoA + NADP+ <=> Acetoacetyl-CoA + NADPH + H+ (R01976, EC 1.1.1.157). Catalysed by 3-hydroxybutyryl-CoA dehydrogenase: PSCI_3559.
* D-Glyceraldehyde 3-phosphate => 3-Phospho-D-glycerate. D-Glyceraldehyde 3-phosphate + NADP+ + H2O <=> 3-Phospho-D-glycerate + NADPH + H+ (R01058, EC 1.2.1.9). Catalysed by glyceraldehyde-3-phosphate dehydrogenase (NADP+): PSCI_5086.
* 2-Oxoglutarate => Succinyl-CoA. 2-Oxoglutarate + CoA + NAD+ <=> Succinyl-CoA + CO2 + NADH + H+ (R08549, EC 1.2.1.105). Catalysed by 2-oxoglutarate dehydrogenase E1 component: sucA; dihydrolipoyl dehydrogenase: PSCI_3839; 2-oxoglutarate dehydrogenase E2 component (dihydrolipoamide succinyltransferase): PSCI_3838.
* alpha-D-Glucose 6-phosphate <=> beta-D-Fructose 6-phosphate (R02740, EC 5.3.1.9). Catalysed by glucose-6-phosphate isomerase: pgi.
* L-Serine => Ammonia + Pyruvate. L-Serine <=> Pyruvate + Ammonia (R00220, EC 4.3.1.17, 4.3.1.19). Catalysed by L-serine dehydratase: PSCI_0143, PSCI_2300; threonine dehydratase: PSCI_1970, ilvA1 (PSCI_5560).
* D-Gluconic acid => 6-Phospho-D-gluconate. ATP + D-Gluconic acid <=> ADP + 6-Phospho-D-gluconate (R01737, EC 2.7.1.12). Catalysed by gluconokinase: gntK-2 (PSCI_3577).
* Formaldehyde => Formate. S-Formylglutathione + H2O <=> Formate + Glutathione (R00527, EC 3.1.2.12). Catalysed by S-formylglutathione hydrolase: PSCI_3178.
* Formaldehyde => Formate. Formaldehyde + NAD+ + H2O <=> Formate + NADH + H+ (R00604, EC 1.2.1.46). Catalysed by glutathione-independent formaldehyde dehydrogenase: PSCI_1312, PSCI_5001.
* Formaldehyde => Formate. S-(Hydroxymethyl)glutathione + NAD+ <=> S-Formylglutathione + NADH + H+ (R06983, EC 1.1.1.284). Catalysed by S-(hydroxymethyl)glutathione dehydrogenase / alcohol dehydrogenase: frmA (PSCI_3177).

Modules complete in this genome:
* Serine biosynthesis, glycerate-3P => serine (M00020)
* Cysteine biosynthesis, serine => cysteine (M00021)
* Citrate cycle, first carbon oxidation, oxaloacetate => 2-oxoglutarate (M00010)
* Citrate cycle, second carbon oxidation, 2-oxoglutarate => oxaloacetate (M00011)
* Glycolysis, core module involving three-carbon compounds (M00002)
* Pentose phosphate pathway (Pentose phosphate cycle) (M00004)
* PRPP biosynthesis, ribose-5P => PRPP (M00005)
* Pentose phosphate pathway, oxidative phase, glucose-6P => ribulose-5P (M00006)
* Pentose phosphate pathway, non-oxidative phase, fructose-6P => ribose-5P (M00007)
* Entner-Doudoroff pathway, glucose-6P => glyceraldehyde-3P + pyruvate (M00008)
* Citrate cycle (TCA cycle, Krebs cycle) (M00009)
* Glycine cleavage system (M00621)
* Pyruvate oxidation, pyruvate => acetyl-CoA (M00307)
* Methylcitrate cycle (M00982)
